One subsystem of Path2Models BMID000000141420, a genome-scale metabolic model of Pseudonocardia dioxanivorans (strain ATCC 55486 / DSM 44775 / JCM 13855 / CB1190): 3 reactions and 2 genes.
The model assigns no subsystems; reactions are grouped by the KEGG pathway of their KEGG reaction, so a group may be only a fragment of its pathway. Arrows are two-way because the pipeline did not curate directions.

1. L-Valine:2-oxoglutarate aminotransferase, EC 2.6.1.42, 2.6.1.6
   3-methyl-2-oxobutanoate + L-glutamate <-> L-valine zwitterion + 2-oxoglutarate  (intracellular)
   Genes: Psed_4561 or MetaCyc_GHMF_4604_MONOMER

2. L-Isoleucine:2-oxoglutarate aminotransferase, EC 2.6.1.42, 2.6.1.67
   2-oxoglutarate + L-isoleucine zwitterion <-> (S)-3-methyl-2-oxovalerate + L-glutamate  (intracellular)
   Genes: Psed_4561 or MetaCyc_GHMF_4604_MONOMER

3. L-Leucine:2-oxoglutarate aminotransferase, EC 2.6.1.42, 2.6.1.6, 2.6.1.67
   4-methyl-2-oxopentanoate + L-glutamate <-> L-leucine zwitterion + 2-oxoglutarate  (intracellular)
   Genes: Psed_4561 or MetaCyc_GHMF_4604_MONOMER

Genes: Psed_4561, MetaCyc_GHMF_4604_MONOMER

Subsystem: Glucosinolate biosynthesis